KBase model GCF_000147695.2: Fatty acid biosynthesis
Organism: Thermoanaerobacter wiegelii Rt8.B1
21 reactions and 11 genes.
The model file names no subsystems; reactions are grouped by the subsystem or pathway that their identifiers have in BiGG, VMH, KEGG or MetaCyc, so a group may be only a fragment of its pathway.

- ATP + H2CO3 + Holo-[carboxylase] <=> ADP + Phosphate + H+ + Carboxybiotin-carboxyl-carrier protein in the cytosol. biotin-carboxyl-carrier-protein:carbon-dioxide ligase (ADP-forming) (EC 6.3.4.14), encoded by THEWI_RS09630. KEGG R04385.
- CoA + H+ + hexadecanoyl-acp <=> Palmitoyl-CoA + ACP in the cytosol. [Acyl-carrier-protein] acetyltransferase, encoded by THEWI_RS07105.
- H+ + Malonyl-CoA + ACP <=> CoA + Malonyl-acyl-carrierprotein- in the cytosol. Malonyl-CoA:[acyl-carrier-protein] S-malonyltransferase (EC 2.3.1.39, 2.3.1.85, 2.3.1.86), encoded by THEWI_RS07105. KEGG R01626.
- Butyryl-ACP + Malonyl-acyl-carrierprotein- => CO2 + 3-Oxohexanoyl-[acp] + ACP in the cytosol. butyryl-[acyl-carrier protein]:malonyl-[acyl-carrier-protein] C-acyltransferase (decarboxylating) (EC 2.3.1.179, 2.3.1.180, 2.3.1.41), encoded by THEWI_RS07090 and THEWI_RS03120 and THEWI_RS07115. KEGG R04952.
- NADP + D-3-Hydroxyhexanoyl-[acp] <=> NADPH + 3-Oxohexanoyl-[acp] in the cytosol. (3R)-3-Hydroxyhexanoyl-[acyl-carrier-protein]:NADP+ oxidoreductase (EC 1.1.1.100, 2.3.1.85, 2.3.1.86), encoded by THEWI_RS07100 and THEWI_RS00360 and THEWI_RS01020 and THEWI_RS00425. KEGG R04953.
- Acetyl-CoA + ACP <=> CoA + Acetyl-ACP in the cytosol. acetyl-CoA:[acyl-carrier-protein] S-acetyltransferase (EC 2.3.1.179, 2.3.1.180, 2.3.1.38), encoded by THEWI_RS07090 and THEWI_RS03120 and THEWI_RS07115. KEGG R01624.
- Malonyl-acyl-carrierprotein- + Acetyl-ACP => CO2 + Acetoacetyl-ACP + ACP in the cytosol. Acyl-[acyl-carrier-protein]:malonyl-[acyl-carrier-protein] C-acyltransferase (decarboxylating) (EC 2.3.1.179, 2.3.1.180, 2.3.1.41), encoded by THEWI_RS07090 and THEWI_RS03120 and THEWI_RS07115. KEGG R04355.
- NADP + (R)-3-Hydroxybutanoyl-[acyl-carrier protein] <=> NADPH + Acetoacetyl-ACP in the cytosol. (3R)-3-Hydroxybutanoyl-[acyl-carrier protein]:NADP+ oxidoreductase (EC 1.1.1.100, 2.3.1.85, 2.3.1.86), encoded by THEWI_RS07100 and THEWI_RS00360 and THEWI_RS01020 and THEWI_RS00425. KEGG R04533.
- H+ + Hexanoyl-ACP + Malonyl-acyl-carrierprotein- => CO2 + 3-oxooctanoyl-acp + ACP in the cytosol. hexanoyl-[acyl-carrier protein]:malonyl-[acyl-carrier-protein] C-acyltransferase (decarboxylating) (EC 2.3.1.179, 2.3.1.180, 2.3.1.41), encoded by THEWI_RS03120 and THEWI_RS07115 and THEWI_RS07090. KEGG R04957.
- NADP + (R)-3-Hydroxyoctanoyl-[acyl-carrier protein] <=> NADPH + H+ + 3-oxooctanoyl-acp in the cytosol. (3R)-3-Hydroxyoctanoyl-[acyl-carrier-protein]:NADP+ oxidoreductase (EC 1.1.1.100, 2.3.1.85, 2.3.1.86), encoded by THEWI_RS07100 and THEWI_RS00360 and THEWI_RS01020 and THEWI_RS00425. KEGG R04536.
- Decanoyl-ACP + Malonyl-acyl-carrierprotein- => CO2 + 3-oxododecanoyl-acp + ACP in the cytosol. Decanoyl-[acyl-carrier protein]:malonyl-[acyl-carrier-protein] C-acyltransferase (decarboxylating) (EC 2.3.1.179, 2.3.1.180, 2.3.1.41), encoded by THEWI_RS07090 and THEWI_RS03120 and THEWI_RS07115. KEGG R04963.
- NADP + D-3-Hydroxydodecanoyl-[acp] <=> NADPH + 3-oxododecanoyl-acp in the cytosol. (3R)-3-Hydroxydodecanoyl-[acyl-carrier-protein]:NADP+ oxidoreductase (EC 1.1.1.100, 2.3.1.85, 2.3.1.86), encoded by THEWI_RS07100 and THEWI_RS00360 and THEWI_RS00425 and THEWI_RS01020. KEGG R04964.
- Dodecanoyl-ACP + Malonyl-acyl-carrierprotein- => CO2 + 3-oxotetradecanoyl-acp + ACP in the cytosol. dodecanoyl-[acyl-carrier-protein]:malonyl-[acyl-carrier-protein] C-acyltransferase (decarboxylating) (EC 2.3.1.179, 2.3.1.180, 2.3.1.41), encoded by THEWI_RS07090 and THEWI_RS03120 and THEWI_RS07115. KEGG R04726.
- NADP + HMA <=> NADPH + 3-oxotetradecanoyl-acp in the cytosol. (3R)-3-Hydroxytetradecanoyl-[acyl-carrier-protein]:NADP+ oxidoreductase (EC 1.1.1.100, 2.3.1.85, 2.3.1.86), encoded by THEWI_RS07100 and THEWI_RS00360 and THEWI_RS01020 and THEWI_RS00425. KEGG R04566.
- Myristoyl-ACP + Malonyl-acyl-carrierprotein- => CO2 + 3-oxohexadecanoyl-acp + ACP in the cytosol. Tetradecanoyl-[acyl-carrier protein]:malonyl-[acyl-carrier-protein] C-acyltransferase (decarboxylating) (EC 2.3.1.179, 2.3.1.180, 2.3.1.41), encoded by THEWI_RS07090 and THEWI_RS03120 and THEWI_RS07115. KEGG R04968.
- NADP + R-3-hydroxypalmitoyl-acyl-carrierprotein- <=> NADPH + 3-oxohexadecanoyl-acp in the cytosol. (3R)-3-Hydroxypalmitoyl-[acyl-carrier-protein]:NADP+ oxidoreductase (EC 1.1.1.100, 2.3.1.85, 2.3.1.86), encoded by THEWI_RS07100 and THEWI_RS00360 and THEWI_RS01020 and THEWI_RS00425. KEGG R04543.
- Octanoyl-ACP + Malonyl-acyl-carrierprotein- => CO2 + 3-oxodecanoyl-acp + ACP in the cytosol. Octanoyl-[acyl-carrier protein]:malonyl-[acyl-carrier-protein] C-acyltransferase (decarboxylating) (EC 2.3.1.179, 2.3.1.180, 2.3.1.41), encoded by THEWI_RS03120 and THEWI_RS07115 and THEWI_RS07090. KEGG R04960.
- NADP + (R)-3-Hydroxydecanoyl-[acyl-carrier protein] <=> NADPH + H+ + 3-oxodecanoyl-acp in the cytosol. (3R)-3-Hydroxydecanoyl-[acyl-carrier-protein]:NADP+ oxidoreductase (EC 1.1.1.100, 2.3.1.85, 2.3.1.86), encoded by THEWI_RS07100 and THEWI_RS00360 and THEWI_RS00425 and THEWI_RS01020. KEGG R04534.
- ATP + CoA + hexadecenoate => PPi + AMP + Hexadecenoyl-CoA in the cytosol. fatty-acid--CoA ligase (hexadecenoate), peroxisomal, encoded by THEWI_RS09610.
- ATP + CoA + Palmitate => PPi + AMP + H+ + Palmitoyl-CoA in the cytosol. Palmitate:CoA ligase (AMP-forming) (EC 6.2.1.3), encoded by THEWI_RS09610. KEGG R01280.
- ATP + Acetyl-CoA + H2CO3 <=> ADP + Phosphate + H+ + Malonyl-CoA in the cytosol. Acetyl-CoA:carbon-dioxide ligase (ADP-forming) (EC 6.4.1.2), encoded by THEWI_RS11615. KEGG R00742.